SRR9219891.asm1 (Gibbons-Lab/2021_microbiome_course_data): Transport (part 2 of 2)
Organism: an organism or community that the file does not name
224 reactions and 254 genes.
The model file names no subsystems; reactions are grouped by the subsystem or pathway that their identifiers have in BiGG, VMH, KEGG or MetaCyc, so a group may be only a fragment of its pathway.

114. L-leucine transport in via sodium symport
   L-Leucine [periplasm] + Sodium [periplasm] ⇌ L-Leucine [cytosol] + Sodium [cytosol]
   Genes: k141_22_102

115. L leucine reversible transport via proton symport
   H+ [extracellular space] + L-Leucine [extracellular space] → H+ [cytosol] + L-Leucine [cytosol]
   Genes: k141_22_102

116. Lipoate transport via proton symport
   H+ [extracellular space] + Lipoate [extracellular space] → H+ [cytosol] + Lipoate [cytosol]
   Genes: k141_76_131

117. Laminoribiose transport via ABC-transporter
   ATP [cytosol] + H2O [cytosol] + Laminaribiose [extracellular space] → ADP [cytosol] + H+ [cytosol] + Laminaribiose [cytosol] + Phosphate [cytosol]
   Genes: (k141_40_187 and k141_40_58) or (k141_44_59 and k141_44_60 and k141_44_61)

118. Tripeptide transport
   ATP [cytosol] + H2O [cytosol] + Lysine-glutamine-glycine tripeptide [extracellular space] → ADP [cytosol] + H+ [cytosol] + Lysine-glutamine-glycine tripeptide [cytosol] + Phosphate [cytosol]
   Genes: k141_111_96

119. L lysine transport out via proton antiport reversible
   H+ [extracellular space] + L-Lysine [cytosol] → H+ [cytosol] + L-Lysine [extracellular space]
   Genes: k141_61_102 or k141_97_56

120. MALTHPabc
   ATP [cytosol] + H2O [cytosol] + Maltoheptaose [extracellular space] → ADP [cytosol] + H+ [cytosol] + Maltoheptaose [cytosol] + Phosphate [cytosol]
   Genes: k141_40_40 and k141_40_46

121. Maltohexaose transport via ABC system
   ATP [cytosol] + H2O [cytosol] + Maltohexaose [extracellular space] → ADP [cytosol] + H+ [cytosol] + Maltohexaose [cytosol] + Phosphate [cytosol]
   Genes: k141_40_40 and k141_44_60 and k141_44_61

122. Maltotriose transport via ABC system, EC 3.6.3
   ATP [cytosol] + H2O [cytosol] + Maltotriose [extracellular space] → ADP [cytosol] + H+ [cytosol] + Maltotriose [cytosol] + Phosphate [cytosol]
   Genes: (k141_44_59 and k141_44_61) or (k141_40_40 and k141_44_60 and k141_44_61) or (k141_44_59 and k141_44_60 and k141_44_61)

123. Maltose transport via ABC system, EC 3.6.3.19
   ATP [cytosol] + H2O [cytosol] + Maltose [extracellular space] → ADP [cytosol] + H+ [cytosol] + Maltose [cytosol] + Phosphate [cytosol]
   Genes: k141_40_40 or k141_40_46 or k141_44_61 or (k141_28_79 and k141_44_60) or (k141_40_40 and k141_40_46) or (k141_44_59 and k141_44_61) or (k141_44_60 and k141_44_61) or (k141_28_78 and k141_28_80 and k141_44_61) or (k141_44_59 and k141_44_60 and k141_44_61)

124. Maltose transport via PEP:Pyr PTS
   Maltose [extracellular space] + Phosphoenolpyruvate [cytosol] → Maltose 6'-phosphate [cytosol] + Pyruvate [cytosol]
   Genes: k141_60_168 or (k141_60_169 and k141_61_17) or (k141_50_33 and k141_60_168 and k141_97_63)

125. L malate reversible transport via proton symport
   H+ [extracellular space] + L-Malate [extracellular space] → H+ [cytosol] + L-Malate [cytosol]
   Genes: k141_117_104 or k141_15_12 or k141_86_114 or k141_94_194

126. Namalate symporter
   L-Malate [extracellular space] + Sodium [extracellular space] → L-Malate [cytosol] + Sodium [cytosol]
   Genes: k141_94_194

127. Na+/malate symporter
   L-Malate [extracellular space] + Sodium [extracellular space] → L-Malate [periplasm] + Sodium [periplasm]
   Genes: k141_117_104

128. D-mannose transport via PEP:Pyr PTS
   D-Mannose [extracellular space] + Phosphoenolpyruvate [cytosol] → D-Mannose 6-phosphate [cytosol] + Pyruvate [cytosol]
   Genes: k141_94_130 or (k141_111_313 and k141_60_168) or (k141_111_314 and k141_60_168) or (k141_111_315 and k141_60_168) or (k141_111_315 and k141_94_132) or (k141_60_168 and k141_84_67) or (k141_62_96 and k141_62_97) or (k141_111_315 and k141_44_74 and k141_94_133) or (k141_111_315 and k141_44_75 and k141_94_132) or (k141_60_168 and k141_84_67 and k141_97_63) or (k141_62_96 and k141_62_97 and k141_94_66) or (k141_111_313 and k141_111_315 and k141_44_75 and k141_94_132)

129. Melibiose transport via ABC system (import)
   ATP [cytosol] + H2O [cytosol] + Melibiose [extracellular space] → ADP [cytosol] + H+ [cytosol] + Melibiose [cytosol] + Phosphate [cytosol]
   Genes: k141_44_59 and k141_44_60 and k141_44_61

130. D-methionine transport via ABC system
   ATP [cytosol] + H2O [cytosol] + D-Methionine [extracellular space] → ADP [cytosol] + H+ [cytosol] + D-Methionine [cytosol] + Phosphate [cytosol]
   Genes: (k141_102_92 and k141_102_93) or (k141_102_91 and k141_102_92 and k141_102_93) or (k141_102_92 and k141_102_93 and k141_95_129) or (k141_60_72 and k141_68_109 and k141_68_110)

131. L-Methionine S-oxide transport via ABC system
   ATP [cytosol] + H2O [cytosol] + L-Methionine Sulfoxide [extracellular space] → ADP [cytosol] + H+ [cytosol] + L-Methionine Sulfoxide [cytosol] + Phosphate [cytosol]
   Genes: k141_102_92 or (k141_102_91 and k141_102_92)

132. L-Methionine R-oxide transport via ABC system
   ATP [cytosol] + H2O [cytosol] + L-methionine-R-sulfoxide [extracellular space] → ADP [cytosol] + H+ [cytosol] + L-methionine-R-sulfoxide [cytosol] + Phosphate [cytosol]
   Genes: k141_102_92 or (k141_102_91 and k141_102_92)

133. L methionine R oxide transport via ABC system
   ATP [cytosol] + H2O [cytosol] + L methionine R oxide [extracellular space] → ADP [cytosol] + H+ [cytosol] + L methionine R oxide [cytosol] + Phosphate [cytosol]
   Genes: (k141_102_91 and k141_102_92 and k141_102_93) or (k141_60_72 and k141_68_109 and k141_68_110)

134. L methionine S oxide transport via ABC system
   ATP [cytosol] + H2O [cytosol] + L Methionine S oxide [extracellular space] → ADP [cytosol] + H+ [cytosol] + L Methionine S oxide [cytosol] + Phosphate [cytosol]
   Genes: (k141_102_91 and k141_102_92 and k141_102_93) or (k141_60_72 and k141_68_109 and k141_68_110)

135. L-methionine transport via ABC system
   ATP [cytosol] + H2O [cytosol] + L-Methionine [extracellular space] → ADP [cytosol] + H+ [cytosol] + L-Methionine [cytosol] + Phosphate [cytosol]
   Genes: k141_102_92 or k141_117_65 or k141_40_540 or k141_68_109 or k141_68_110 or (k141_102_91 and k141_102_92) or (k141_102_92 and k141_102_93) or (k141_102_91 and k141_102_92 and k141_102_93) or (k141_102_92 and k141_102_93 and k141_95_129) or (k141_60_72 and k141_68_109 and k141_68_110)

136. Mannitol transport via PEP:Pyr PTS
   D-Mannitol [extracellular space] + Phosphoenolpyruvate [cytosol] → D-Mannitol 1-phosphate [cytosol] + Pyruvate [cytosol]
   Genes: (k141_60_168 and k141_95_58) or (k141_84_65 and k141_95_58) or (k141_60_168 and k141_84_65 and k141_95_123 and k141_95_58)

137. Methanesulfonate transport via ABC system
   ATP [cytosol] + H2O [cytosol] + Methanesulfonate [extracellular space] → ADP [cytosol] + H+ [cytosol] + Methanesulfonate [cytosol] + Phosphate [cytosol]
   Genes: k141_22_133 and k141_40_548

138. NADH: quinone oxidoreductas, NQR-type
   4 H+ [cytosol] + Sodium [cytosol] + Nicotinamide adenine dinucleotide - reduced [cytosol] + Ubiquinone-8 [cytosol] → 3 H+ [periplasm] + Sodium [periplasm] + Nicotinamide adenine dinucleotide [cytosol] + Ubiquinol-8 [cytosol]
   Genes: k141_111_94

139. Sodium proton antiporter (H:NA is 2)
   2 H+ [extracellular space] + Sodium [cytosol] → 2 H+ [cytosol] + Sodium [extracellular space]
   Genes: k141_28_171 or k141_60_43

140. Nitrate transport in via proton symport
   H+ [extracellular space] + Nitrate [extracellular space] → H+ [cytosol] + Nitrate [cytosol]
   Genes: k141_40_211

141. Octadecanoate transport via proton symport
   H+ [periplasm] + Octadecanoate (n-C18:0) [periplasm] → H+ [cytosol] + Octadecanoate (n-C18:0) [cytosol]
   Genes: k141_60_109

142. Octadecenoate transport via proton symport
   H+ [periplasm] + Octadecenoate (n-C18:1) [periplasm] → H+ [cytosol] + Octadecenoate (n-C18:1) [cytosol]
   Genes: k141_60_109

143. L phenylalanine reversible transport via proton symport
   H+ [extracellular space] + L-Phenylalanine [extracellular space] → H+ [cytosol] + L-Phenylalanine [cytosol]
   Genes: k141_76_3 or k141_86_39

144. PIMEtr
   Pimelate [extracellular space] → Pimelate [cytosol]

145. Phosphate transport via ABC system, EC 3.6.3.27
   ATP [cytosol] + H2O [cytosol] + Phosphate [extracellular space] → ADP [cytosol] + H+ [cytosol] + 2 Phosphate [cytosol]
   Genes: k141_100_55 or k141_28_99 or k141_95_191 or k141_95_192 or k141_95_193 or (k141_117_64 and k141_95_191) or (k141_28_99 and k141_95_191) or (k141_95_191 and k141_95_192) or (k141_95_191 and k141_95_193) or (k141_28_99 and k141_95_191 and k141_95_193) or (k141_95_191 and k141_95_192 and k141_95_193)

146. Diphosphate transport in via ABC system
   ATP [cytosol] + H2O [cytosol] + Diphosphate [extracellular space] → ADP [cytosol] + H+ [cytosol] + Phosphate [cytosol] + Diphosphate [cytosol]
   Genes: k141_28_99 and k141_95_191

147. Diphosphate transporter,
   H+ [extracellular space] + Diphosphate [extracellular space] → H+ [cytosol] + Diphosphate [cytosol]
   Genes: k141_100_55

148. Tripeptide Opp3 transport
   ATP [cytosol] + H2O [cytosol] + Proline-histidine-glutamine tripeptide [extracellular space] → ADP [cytosol] + H+ [cytosol] + Phosphate [cytosol] + Proline-histidine-glutamine tripeptide [cytosol]
   Genes: k141_117_46 and k141_40_184 and k141_40_185 and k141_40_186 and k141_40_187

149. L-proline transport via ABC system
   ATP [cytosol] + H2O [cytosol] + L-Proline [extracellular space] → ADP [cytosol] + H+ [cytosol] + Phosphate [cytosol] + L-Proline [cytosol]
   Genes: k141_117_65 or k141_40_540 or k141_68_109 or k141_68_110 or (k141_22_10 and k141_84_104) or (k141_70_45 and k141_70_46) or (k141_70_46 and k141_84_103) or (k141_84_103 and k141_84_104)

150. Putrescine transport via ABC system, EC 3.6.3.31
   ATP [cytosol] + H2O [cytosol] + Putrescine [extracellular space] → ADP [cytosol] + H+ [cytosol] + Phosphate [cytosol] + Putrescine [cytosol]
   Genes: k141_117_20 or k141_40_382 or k141_96_37 or (k141_40_382 and k141_40_384 and k141_40_385) or (k141_117_18 and k141_117_19 and k141_117_20 and k141_40_385) or (k141_117_19 and k141_40_382 and k141_40_384 and k141_40_385) or (k141_117_21 and k141_40_382 and k141_40_383 and k141_40_384)

151. Agmatine/putrescine antiporter (periplasm)
   Agmatine [periplasm] + Putrescine [cytosol] ⇌ Agmatine [cytosol] + Putrescine [periplasm]
   Genes: k141_52_172

152. Riboflavin transport in via proton symport
   H+ [extracellular space] + Riboflavin C17H20N4O6 [extracellular space] → H+ [cytosol] + Riboflavin C17H20N4O6 [cytosol]
   Genes: k141_61_110

153. L-rhamnose transport (ATP-dependent)
   ATP [cytosol] + H2O [cytosol] + L-Rhamnose [extracellular space] → ADP [cytosol] + H+ [cytosol] + Phosphate [cytosol] + L-Rhamnose [cytosol]
   Genes: k141_40_185 and k141_95_3 and k141_95_4

154. Salicin transport via PEP:Pyr PTS
   Phosphoenolpyruvate [cytosol] + Salicin [extracellular space] → Pyruvate [cytosol] + Salicin 6-phosphate [cytosol]
   Genes: k141_60_168 or (k141_60_168 and k141_95_188)

155. Tripeptide transport
   ATP [cytosol] + H2O [cytosol] + Serine-glutamine-glycine tripeptide [extracellular space] → ADP [cytosol] + H+ [cytosol] + Phosphate [cytosol] + Serine-glutamine-glycine tripeptide [cytosol]
   Genes: k141_111_96 or (k141_117_46 and k141_40_184 and k141_40_185 and k141_40_186 and k141_40_187)

156. L-serine transport via ABC system (periplasm)
   ATP [cytosol] + H2O [cytosol] + L-Serine [periplasm] → ADP [cytosol] + H+ [cytosol] + Phosphate [cytosol] + L-Serine [cytosol]
   Genes: k141_28_74 and k141_28_75 and k141_28_76

157. L serine reversible transport via proton symport
   H+ [extracellular space] + L-Serine [extracellular space] → H+ [cytosol] + L-Serine [cytosol]
   Genes: k141_70_162 or k141_84_77 or k141_86_39 or k141_97_29

158. SKMt2
   H+ [extracellular space] + Shikimate [extracellular space] → H+ [cytosol] + Shikimate [cytosol]
   Genes: k141_15_7

159. Siderophore Mediated Iron Acquisition: Staphyloferrin A transport via ABC
   ATP [cytosol] + H2O [cytosol] + Iron bound extracellular staphyloferrin B [extracellular space] → ADP [cytosol] + Fe2+ [cytosol] + H+ [cytosol] + Phosphate [cytosol] + Staphyloferrin B [cytosol]
   Genes: k141_52_146 and k141_52_148 and k141_94_232

160. STFRNBt
   Staphyloferrin B [cytosol] → Staphyloferrin B [extracellular space]

161. Siderophore Mediated Iron Acquisition: Staphyloferrin B transport via ABC
   ATP [cytosol] + H2O [cytosol] + Iron bound extracellular staphyloferrin A [extracellular space] → ADP [cytosol] + Fe2+ [cytosol] + H+ [cytosol] + Phosphate [cytosol] + Staphyloferrin A [cytosol]
   Genes: k141_26_10 and k141_26_11 and k141_26_12 and k141_52_148

162. Siderophore Mediated Iron Acquisition: Staphyloferrin A export
   ATP [cytosol] + H2O [cytosol] + Staphyloferrin A [cytosol] → ADP [cytosol] + H+ [cytosol] + Phosphate [cytosol] + Staphyloferrin A [extracellular space]
   Genes: k141_52_146 and k141_52_148 and k141_94_232

163. Sulfate transport in via proton symport
   H+ [extracellular space] + Sulfate [extracellular space] → H+ [cytosol] + Sulfate [cytosol]
   Genes: k141_40_230

164. Spermidine transport via ABC system, EC 3.6.3.31
   ATP [cytosol] + H2O [cytosol] + Spermidine [extracellular space] → ADP [cytosol] + H+ [cytosol] + Phosphate [cytosol] + Spermidine [cytosol]
   Genes: k141_40_382 or k141_40_384 or (k141_40_382 and k141_40_384 and k141_40_385) or (k141_117_18 and k141_117_19 and k141_117_20 and k141_40_385) or (k141_117_19 and k141_40_382 and k141_40_384 and k141_40_385) or (k141_117_21 and k141_40_382 and k141_40_383 and k141_40_384)

165. Sucrose ABC transporter (periplasm)
   ATP [cytosol] + H2O [cytosol] + Sucrose [periplasm] → ADP [cytosol] + H+ [cytosol] + Phosphate [cytosol] + Sucrose [cytosol]
   Genes: k141_40_40 and k141_44_60

166. Sucrose transport via PEP:Pyr PTS
   Phosphoenolpyruvate [cytosol] + Sucrose [extracellular space] → Pyruvate [cytosol] + Sucrose 6-phosphate [cytosol]
   Genes: k141_60_168 or k141_95_188 or (k141_60_168 and k141_70_140) or (k141_60_168 and k141_95_188)

167. Sulfoacetate transport via ABC system
   ATP [cytosol] + H2O [cytosol] + Sulfoacetate [extracellular space] → ADP [cytosol] + H+ [cytosol] + Phosphate [cytosol] + Sulfoacetate [cytosol]
   Genes: k141_22_133 and k141_40_548

168. Sulfate transport via ABC system, EC 3.6.3.25
   ATP [cytosol] + H2O [cytosol] + Sulfate [extracellular space] → ADP [cytosol] + H+ [cytosol] + Phosphate [cytosol] + Sulfate [cytosol]
   Genes: k141_60_173 or (k141_117_109 and k141_117_110) or (k141_117_109 and k141_60_174) or (k141_117_110 and k141_76_45) or (k141_60_174 and k141_76_45) or (k141_60_173 and k141_60_174 and k141_60_175 and k141_62_63)

169. Sulfur diffusion
   Sulfur [extracellular space] ⇌ Sulfur [cytosol]
   Genes: none (spontaneous)

170. Taurine transport via ABC system, EC 3.6.3.36
   ATP [cytosol] + H2O [cytosol] + Taurine [extracellular space] → ADP [cytosol] + H+ [cytosol] + Phosphate [cytosol] + Taurine [cytosol]
   Genes: k141_22_132 or k141_22_133 or k141_22_134 or (k141_22_133 and k141_40_548) or (k141_40_546 and k141_40_548 and k141_40_549)

171. Thymidine transport in via proton symport
   H+ [extracellular space] + Thymidine [extracellular space] → H+ [cytosol] + Thymidine [cytosol]
   Genes: k141_60_151 or k141_84_70

172. Thiamine transport via ABC system
   ATP [cytosol] + H2O [cytosol] + Thiamin [extracellular space] → ADP [cytosol] + H+ [cytosol] + Phosphate [cytosol] + Thiamin [cytosol]
   Genes: k141_117_54

173. L threonine reversible transport via proton symport
   H+ [extracellular space] + L-Threonine [extracellular space] → H+ [cytosol] + L-Threonine [cytosol]
   Genes: k141_86_39

174. Trehalose  transport via ABC system
   ATP [cytosol] + H2O [cytosol] + Trehalose [extracellular space] → ADP [cytosol] + H+ [cytosol] + Phosphate [cytosol] + Trehalose [cytosol]
   Genes: (k141_40_40 and k141_40_46) or (k141_44_59 and k141_44_61)

175. Trehalose transport via PEP:Pyr PTS, EC 2.7.1.69
   Phosphoenolpyruvate [cytosol] + Trehalose [extracellular space] → Pyruvate [cytosol] + Alpha,alpha'-Trehalose 6-phosphate [cytosol]
   Genes: (k141_111_83 and k141_40_407) or (k141_60_168 and k141_86_12) or (k141_60_168 and k141_95_188)

176. L tryptophan reversible transport via proton symport
   H+ [extracellular space] + L-Tryptophan [extracellular space] → H+ [cytosol] + L-Tryptophan [cytosol]
   Genes: k141_76_3 or k141_86_39

177. Thiosulfate transport via ABC system, EC 3.6.3.25
   ATP [cytosol] + H2O [cytosol] + Thiosulfate [extracellular space] → ADP [cytosol] + H+ [cytosol] + Phosphate [cytosol] + Thiosulfate [cytosol]
   Genes: (k141_117_109 and k141_117_110) or (k141_117_109 and k141_60_174) or (k141_117_110 and k141_76_45) or (k141_60_174 and k141_76_45) or (k141_60_173 and k141_60_174 and k141_60_175 and k141_62_63)

178. Tetradecanoate transport via proton symport
   H+ [periplasm] + Tetradecanoate (n-C14:0) [periplasm] → H+ [cytosol] + Tetradecanoate (n-C14:0) [cytosol]
   Genes: k141_60_110

179. Tetracyline/H+ Antiport
   H+ [extracellular space] + Tetracycline [cytosol] → H+ [cytosol] + Tetracycline [extracellular space]
   Genes: k141_40_454

180. L tyrosine reversible transport via proton symport
   H+ [extracellular space] + L-Tyrosine [extracellular space] → H+ [cytosol] + L-Tyrosine [cytosol]
   Genes: k141_76_3 or k141_86_39

181. Urate permease
   H+ [extracellular space] + Urate [extracellular space] → H+ [cytosol] + Urate [cytosol]
   Genes: k141_61_71

182. Uracil transport in via proton symport
   H+ [extracellular space] + Uracil [extracellular space] → H+ [cytosol] + Uracil [cytosol]
   Genes: k141_40_493 or k141_52_204 or k141_60_227 or k141_61_71

183. L-valine transport via ABC system
   ATP [cytosol] + H2O [cytosol] + L-Valine [extracellular space] → ADP [cytosol] + H+ [cytosol] + Phosphate [cytosol] + L-Valine [cytosol]
   Genes: k141_117_65 or k141_40_540 or k141_68_109 or k141_68_110 or (k141_28_73 and k141_28_74 and k141_28_75 and k141_28_76)

184. L valine reversible transport via proton symport
   H+ [extracellular space] + L-Valine [extracellular space] → H+ [cytosol] + L-Valine [cytosol]
   Genes: k141_22_102

185. Xanthine transport in via proton symport
   H+ [extracellular space] + Xanthine [extracellular space] → H+ [cytosol] + Xanthine [cytosol]
   Genes: k141_61_66 or k141_61_71 or k141_95_114

186. Xylotriose ABC transport
   ATP [cytosol] + H2O [cytosol] + Xylotriose [extracellular space] → ADP [cytosol] + H+ [cytosol] + Phosphate [cytosol] + Xylotriose [cytosol]
   Genes: k141_40_58

187. Oligo-xylan ABC transport
   ATP [cytosol] + H2O [cytosol] + Xylan (4 backbone units, 1 glcur side chain) [extracellular space] → ADP [cytosol] + H+ [cytosol] + Phosphate [cytosol] + Xylan (4 backbone units, 1 glcur side chain) [cytosol]
   Genes: k141_40_58 or (k141_40_185 and k141_84_55 and k141_95_3 and k141_95_4 and k141_95_7)

188. Xylobiose ABC transport
   ATP [cytosol] + H2O [cytosol] + Xylobiose [extracellular space] → ADP [cytosol] + H+ [cytosol] + Phosphate [cytosol] + Xylobiose [cytosol]
   Genes: k141_40_58

189. D-xylose transport via ABC system
   ATP [cytosol] + H2O [cytosol] + D-Xylose [extracellular space] → ADP [cytosol] + H+ [cytosol] + Phosphate [cytosol] + D-Xylose [cytosol]
   Genes: k141_40_58 or (k141_94_21 and k141_95_215) or (k141_40_185 and k141_84_55 and k141_95_3 and k141_95_4 and k141_95_7)

190. D-xylose transport in via proton symport
   H+ [extracellular space] + D-Xylose [extracellular space] → H+ [cytosol] + D-Xylose [cytosol]
   Genes: k141_61_126 or k141_61_44

191. Facilitated diffusion
   Folate [extracellular space] → Folate [cytosol]
   Genes: k141_61_110

192. Acetoin transport via ABC system
   R Acetoin [extracellular space] + ATP [cytosol] + H2O [cytosol] → R Acetoin [cytosol] + ADP [cytosol] + H+ [cytosol] + Phosphate [cytosol]
   Genes: k141_40_391 or (k141_117_80 and k141_40_664)

193. Acetoin efflux  via ABC system
   R Acetoin [cytosol] + ATP [cytosol] + H2O [cytosol] → R Acetoin [extracellular space] + ADP [cytosol] + H+ [cytosol] + Phosphate [cytosol]
   Genes: k141_117_80 and k141_40_664

194. Arginineornithine antiporter
   L-Arginine [extracellular space] + L Ornithine [cytosol] ⇌ L-Arginine [cytosol] + L Ornithine [extracellular space]
   Genes: k141_111_66

195. Ornithine transport in via proton symport
   H+ [extracellular space] + L Ornithine [extracellular space] → H+ [cytosol] + L Ornithine [cytosol]
   Genes: k141_111_66

196. Cadminum transport out via antiport
   Cadmium [cytosol] + H+ [extracellular space] + Potassium [extracellular space] → Cadmium [extracellular space] + H+ [cytosol] + Potassium [cytosol]
   Genes: k141_117_122

197. Potassium transport via uniport (facilitated diffusion)
   Potassium [extracellular space] ⇌ Potassium [cytosol]
   Genes: k141_40_180

198. NAKtr
   Potassium [cytosol] + Sodium [extracellular space] → Potassium [extracellular space] + Sodium [cytosol]
   Genes: k141_22_26

199. Potassium ABC transporter, EC 3.6.3.10, 3.6.3.12
   ATP [cytosol] + H2O [cytosol] + Potassium [extracellular space] → ADP [cytosol] + H+ [cytosol] + Potassium [cytosol] + Phosphate [cytosol]
   Genes: k141_52_45 or k141_52_46 or (k141_52_45 and k141_52_46) or (k141_52_45 and k141_52_46 and k141_52_47)

200. Ammonium transport out via K+ antiport
   Potassium [cytosol] + Ammonium [extracellular space] → Potassium [extracellular space] + Ammonium [cytosol]
   Genes: k141_22_52

201. Zinc transport out via antiport
   H+ [extracellular space] + Potassium [extracellular space] + Zinc [cytosol] → H+ [cytosol] + Potassium [cytosol] + Zinc [extracellular space]
   Genes: k141_117_122

202. Zinc transport via ABC system, EC 3.6.3.5
   ATP [cytosol] + H2O [cytosol] + Zinc [extracellular space] → ADP [cytosol] + H+ [cytosol] + Phosphate [cytosol] + Zinc [cytosol]
   Genes: k141_111_354 or k141_28_59 or k141_40_313 or (k141_111_354 and k141_111_355) or (k141_111_354 and k141_40_315) or (k141_111_354 and k141_64_43) or (k141_111_353 and k141_111_354 and k141_40_315) or (k141_100_19 and k141_28_49 and k141_28_50 and k141_28_51 and k141_28_52)

203. Choline transport via ABC system
   ATP [cytosol] + Choline [extracellular space] + H2O [cytosol] → ADP [cytosol] + Choline [cytosol] + H+ [cytosol] + Phosphate [cytosol]
   Genes: (k141_70_46 and k141_84_103) or (k141_84_101 and k141_84_103) or (k141_84_103 and k141_84_104) or (k141_70_45 and k141_84_101 and k141_84_103)

204. T00114b
   ATP [cytosol] + Choline [cytosol] + H2O [cytosol] → ADP [cytosol] + Choline [extracellular space] + H+ [cytosol] + Phosphate [cytosol]
   Genes: k141_70_46 and k141_84_103

205. Cobalt (Co+2) transport via diffusion (extracellular to cytoplasm)
   Co2+ [cytosol] ⇌ Co2+ [extracellular space]
   Genes: k141_62_60 or k141_97_48

206. Cobalt transport via ABC system
   ATP [cytosol] + Co2+ [extracellular space] + H2O [cytosol] → ADP [cytosol] + Co2+ [cytosol] + H+ [cytosol] + Phosphate [cytosol]
   Genes: k141_117_54 or k141_84_22 or (k141_102_16 and k141_61_110) or (k141_100_19 and k141_28_49 and k141_28_50 and k141_28_51 and k141_28_52)

207. Copper transport via ABC system, EC 3.6.3.4
   ATP [cytosol] + Copper [extracellular space] + H2O [cytosol] → ADP [cytosol] + Copper [cytosol] + H+ [cytosol] + Phosphate [cytosol]
   Genes: k141_22_17

208. Copper export via ATPase, EC 3.6.3.4
   ATP [cytosol] + Copper [cytosol] + H2O [cytosol] → ADP [cytosol] + Copper [extracellular space] + H+ [cytosol] + Phosphate [cytosol]
   Genes: k141_22_17

209. LACLt2
   L-Lactate [extracellular space] ⇌ L-Lactate [cytosol]
   Genes: k141_95_65

210. L LACt3
   H+ [extracellular space] + L-Lactate [cytosol] → H+ [cytosol] + L-Lactate [extracellular space]
   Genes: k141_111_25

211. Magnesium transport via ABC system, EC 3.6.3.2
   ATP [cytosol] + H2O [cytosol] + Magnesium [extracellular space] → ADP [cytosol] + H+ [cytosol] + Magnesium [cytosol] + Phosphate [cytosol]
   Genes: k141_86_10

212. Magnesium transport in/out via permease (no H+)
   Magnesium [cytosol] ⇌ Magnesium [extracellular space]
   Genes: k141_28_12 or k141_62_60 or k141_97_48

213. Manganese transport via ABC system, EC 3.6.3.35
   ATP [cytosol] + H2O [cytosol] + Manganese [extracellular space] → ADP [cytosol] + H+ [cytosol] + Manganese [cytosol] + Phosphate [cytosol]
   Genes: k141_111_354 or k141_44_22 or (k141_40_313 and k141_40_314) or (k141_111_354 and k141_40_312 and k141_40_314) or (k141_117_114 and k141_40_312 and k141_40_315)

214. T0034b, EC 3.6.3.35
   ATP [cytosol] + H2O [cytosol] + Manganese [cytosol] → ADP [cytosol] + H+ [cytosol] + Manganese [extracellular space] + Phosphate [cytosol]
   Genes: k141_111_355

215. Manganese transport in via proton symport
   H+ [extracellular space] + Manganese [extracellular space] → H+ [cytosol] + Manganese [cytosol]
   Genes: k141_60_150

216. Mn2t
   2 H+ [extracellular space] + Manganese [cytosol] → 2 H+ [cytosol] + Manganese [extracellular space]
   Genes: k141_60_150

217. Molybdate transport via ABC system, EC 3.6.3.29
   ATP [cytosol] + H2O [cytosol] + Molybdate [extracellular space] → ADP [cytosol] + H+ [cytosol] + Molybdate [cytosol] + Phosphate [cytosol]
   Genes: k141_117_109 or k141_117_110 or (k141_117_109 and k141_117_110) or (k141_117_109 and k141_60_174) or (k141_117_110 and k141_117_111) or (k141_117_110 and k141_76_45) or (k141_60_174 and k141_76_45) or (k141_117_109 and k141_117_110 and k141_117_111)

218. T06232b, EC 3.6.3.29
   ATP [cytosol] + H2O [cytosol] + Molybdate [cytosol] → ADP [cytosol] + H+ [cytosol] + Molybdate [extracellular space] + Phosphate [cytosol]
   Genes: k141_117_110

219. Nickel transport via ABC system, EC 3.6.3.24
   ATP [cytosol] + H2O [cytosol] + Nickel [extracellular space] → ADP [cytosol] + H+ [cytosol] + Nickel [cytosol] + Phosphate [cytosol]
   Genes: k141_102_93 or (k141_28_50 and k141_40_57 and k141_84_55) or (k141_117_44 and k141_28_49 and k141_28_50 and k141_28_52) or (k141_100_19 and k141_28_49 and k141_28_50 and k141_28_51 and k141_28_52)

220. Nickel transport in/out via permease(noH+)
   Nickel [cytosol] ⇌ Nickel [extracellular space]
   Genes: k141_97_48

221. Nitrite transport in via proton symport, reversible
   H+ [extracellular space] + Nitrite [extracellular space] → H+ [cytosol] + Nitrite [cytosol]
   Genes: k141_28_154 or k141_40_211

222. Nitrite transport out via proton antiport
   H+ [extracellular space] + Nitrite [cytosol] → H+ [cytosol] + Nitrite [extracellular space]
   Genes: k141_28_154

223. D-ribose transport via ABC system, EC 3.6.3.17
   ATP [cytosol] + H2O [cytosol] + D-Ribose [extracellular space] → ADP [cytosol] + H+ [cytosol] + Phosphate [cytosol] + D-Ribose [cytosol]
   Genes: k141_40_46 or (k141_40_40 and k141_40_46) or (k141_95_215 and k141_95_216) or (k141_28_78 and k141_28_80 and k141_44_61) or (k141_73_40 and k141_94_21 and k141_95_28) or (k141_95_215 and k141_95_216 and k141_95_217) or (k141_95_214 and k141_95_215 and k141_95_216 and k141_95_217)

224. D ribose transport out via ABC system
   ATP [cytosol] + H2O [cytosol] + D-Ribose [cytosol] → ADP [cytosol] + H+ [cytosol] + Phosphate [cytosol] + D-Ribose [extracellular space]
   Genes: k141_95_214 or (k141_95_214 and k141_95_215 and k141_95_216 and k141_95_217)